# Cardiolipin Biosynthesis CL(20:5(5Z,8Z,11Z,14Z,17Z)/18:4(6Z,9Z,12Z,15Z)/22:6(4Z,7Z,10Z,13Z,16Z,19Z)/18:4(6Z,9Z,12Z,15Z)) (SMP0244626, PW246381)

Organism: Homo sapiens
Category: Metabolite Pathway / Metabolic

## Description
Cardiolipin (CL) is an important component of the inner mitochondrial membrane where it constitutes about 20% of the total lipid composition. It is essential for the optimal function of numerous enzymes that are involved in mitochondrial energy metabolism (Wikipedia). Cardiolipin biosynthesis occurs mainly in the mitochondria, but there also exists an alternative synthesis route for CDP-diacylglycerol that takes place in the endoplasmic reticulum. This second route may supplement this pathway. All membrane-localized enzymes are coloured dark green in the image. First, dihydroxyacetone phosphate (or glycerone phosphate) from glycolysis is used by the cytosolic enzyme glycerol-3-phosphate dehydrogenase [NAD(+)] to synthesize sn-glycerol 3-phosphate. Second, the mitochondrial outer membrane enzyme glycerol-3-phosphate acyltransferase esterifies an acyl-group to the sn-1 position of sn-glycerol 3-phosphate to form 1-acyl-sn-glycerol 3-phosphate (lysophosphatidic acid or LPA). Third, the enzyme 1-acyl-sn-glycerol-3-phosphate acyltransferase converts LPA into phosphatidic acid (PA or 1,2-diacyl-sn-glycerol 3-phosphate) by esterifying an acyl-group to the sn-2 position of the glycerol backbone. PA is then transferred to the inner mitochondrial membrane to continue cardiolipin synthesis. Fourth, magnesium-dependent phosphatidate cytidylyltransferase catalyzes the conversion of PA into CDP-diacylglycerol. Fifth, CDP-diacylglycerol--glycerol-3-phosphate 3-phosphatidyltransferase synthesizes phosphatidylglycerophosphate (PGP). Sixth, phosphatidylglycerophosphatase and protein-tyrosine phosphatase dephosphorylates PGP to form phosphatidylglycerol (PG). Last, cardiolipin synthase catalyzes the synthesis of cardiolipin by transferring a phosphatidyl group from a second CDP-diacylglycerol to PG. It requires a divalent metal cation cofactor.

## Reactions among these elements
1. Dihydroxyacetone phosphate + NADH => Glycerol 3-phosphate + NAD; catalyst: Glycerol-3-phosphate dehydrogenase [NAD(+)], cytoplasmic (GPD1)
2. Eicosapentaenoyl-CoA + Glycerol 3-phosphate => Coenzyme A + LysoPA(20:5(5Z,8Z,11Z,14Z,17Z)/0:0); catalyst: Glycerol-3-phosphate acyltransferase (GPAM)

## Proteins
Glycerol-3-phosphate dehydrogenase [NAD(+)], cytoplasmic (GPD1, P21695); 1-Acyl-sn-glycerol-3-phosphate acyltransferase epsilon (AGPAT5, Q9NUQ2); Phosphatidate cytidylyltransferase 2 (CDS2, O95674); CDP-diacylglycerol--glycerol-3-phosphate 3-phosphatidyltransferase, mitochondrial (PGS1, Q32NB8); Phosphatidylglycerophosphatase and protein-tyrosine phosphatase 1 (PTPMT1, Q8WUK0); Cardiolipin synthase (CRLS1, Q9UJA2); Glycerol-3-phosphate acyltransferase

## Genes in the diagram
GPAM

## Metabolites
Coenzyme A; Cytidine monophosphate; Cytidine triphosphate; Dihydroxyacetone phosphate; Eicosapentaenoyl-CoA; Glycerol 3-phosphate; Hydrogen Ion; LysoPA(20:5(5Z,8Z,11Z,14Z,17Z)/0:0); NAD; NADH; PA(20:5(5Z,8Z,11Z,14Z,17Z)/18:4(6Z,9Z,12Z,15Z)); PG(16:0/16:0); Phosphate; Pyrophosphate; Stearidonoyl-CoA; Water

## References
PMID 16678169, PMID 21173190, PMID 22409430, PMID 18238778, PMID 16460752, PMID 24549054, PMID 7772607, PMID 14702039, PMID 17974005